Pathway: Folate transport and metabolism - Bartonella henselae BM1374165
KEGG pathway bhs04981
Organism: Bartonella henselae BM1374165 (Prokaryotes > Bacteria > Alphaproteobacteria > Bartonella)
The steps and any description are KEGG's general ones. This genome's genes are matched to them by orthology.
Class: Organismal Systems > Digestive system

[Genes]
* BM1374165_01485: 5-formyltetrahydrofolate cyclo-ligase [K01934; EC 6.3.3.2]
* folA (BM1374165_01138): dihydrofolate reductase FolA [K00287; EC 1.5.1.3]
* glyA_1 (BM1374165_00722): serine hydroxymethyltransferase [K00600; EC 2.1.2.1]
* glyA_2 (BM1374165_00823): serine hydroxymethyltransferase [K00600; EC 2.1.2.1]
* thyA (BM1374165_01139): thymidylate synthase [K00560; EC 2.1.1.45]
